# Cardiolipin Biosynthesis CL(a-13:0/a-13:0/i-22:0/i-19:0) (SMP0043944, PW044848)

Organism: Homo sapiens
Category: Disease

## Description
Cardiolipin (CL) is an important component of the inner mitochondrial membrane where it constitutes about 20% of the total lipid composition. It is essential for the optimal function of numerous enzymes that are involved in mitochondrial energy metabolism. (Wikipedia) Cardiolipin biosynthesis occurs mainly in the mitochondria, but there also exists an alternative synthesis route for CDP-diacylglycerol that takes place in the endoplasmic reticulum. This second route may supplement this pathway. All membrane-localized enzymes are coloured dark green in the image. First, dihydroxyacetone phosphate (or glycerone phosphate) from glycolysis is used by the cytosolic enzyme glycerol-3-phosphate dehydrogenase [NAD(+)] to synthesize sn-glycerol 3-phosphate. Second, the mitochondrial outer membrane enzyme glycerol-3-phosphate acyltransferase esterifies an acyl-group to the sn-1 position of sn-glycerol 3-phosphate to form 1-acyl-sn-glycerol 3-phosphate (lysophosphatidic acid or LPA). Third, the enzyme 1-acyl-sn-glycerol-3-phosphate acyltransferase converts LPA into phosphatidic acid (PA or 1,2-diacyl-sn-glycerol 3-phosphate) by esterifying an acyl-group to the sn-2 position of the glycerol backbone. PA is then transferred to the inner mitochondrial membrane to continue cardiolipin synthesis. Fourth, magnesium-dependent phosphatidate cytidylyltransferase catalyzes the conversion of PA into CDP-diacylglycerol. Fifth, CDP-diacylglycerol--glycerol-3-phosphate 3-phosphatidyltransferase synthesizes phosphatidylglycerophosphate (PGP). Sixth, phosphatidylglycerophosphatase and protein-tyrosine phosphatase dephosphorylates PGP to form phosphatidylglycerol (PG). Last, cardiolipin synthase catalyzes the synthesis of cardiolipin by transferring a phosphatidyl group from a second CDP-diacylglycerol to PG. It requires a divalent metal cation cofactor. Newly synthesized cardiolipins undergo remodeling, a process carried out by the enzyme tafazzin. A mutated tafazzin gene disrupts this post-synthetic remodeling and causes Barth syndrome (BTHS), an X-linked human disease (PMID: 16973164). BTHS patients seem to lack acyl specificity and consequently, many potential cardiolipin species can exist (PMID: 16226238).

## Reactions
1. NADH + Dihydroxyacetone phosphate + Hydrogen Ion => NAD + Glycerol 3-phosphate; enzyme: Glycerol-3-phosphate dehydrogenase [NAD(+)], cytoplasmic (GPD1)
2. Anteisotridecanoyl-CoA + Glycerol 3-phosphate => Coenzyme A + LPA(a-13:0/0:0); enzyme: Glycerol-3-phosphate acyltransferase 1, mitochondrial (GPAM)
3. Anteisotridecanoyl-CoA + LPA(a-13:0/0:0) => Coenzyme A + PA(a-13:0/a-13:0); enzyme: 1-acyl-sn-glycerol-3-phosphate acyltransferase epsilon (AGPAT5)
4. Cytidine triphosphate + PA(a-13:0/a-13:0) => CDP-DG(a-13:0/a-13:0) + Pyrophosphate; enzyme: Phosphatidate cytidylyltransferase 2 (CDS2); EC 2.7.7.41
5. CDP-DG(a-13:0/a-13:0) + Glycerol 3-phosphate => Cytidine monophosphate + PGP(a-13:0/a-13:0); enzyme: CDP-diacylglycerol--glycerol-3-phosphate 3-phosphatidyltransferase, mitochondrial (PGS1); EC 2.7.8.5
6. Water + PGP(a-13:0/a-13:0) => Phosphate + PG(a-13:0/a-13:0); enzyme: Phosphatidylglycerophosphatase and protein-tyrosine phosphatase 1 (PTPMT1)
7. CDP-DG(i-22:0/i-19:0) + PG(a-13:0/a-13:0) => Cytidine monophosphate + CL(a-13:0/a-13:0/i-22:0/i-19:0); enzyme: Cardiolipin synthase (CRLS1)

## Linked pathways
Glycolysis via Dihydroxyacetone phosphate

## Proteins
Phosphatidate cytidylyltransferase 2 (CDS2, O95674); Cardiolipin synthase (CRLS1, Q9UJA2); CDP-diacylglycerol--glycerol-3-phosphate 3-phosphatidyltransferase, mitochondrial (PGS1, Q32NB8); Glycerol-3-phosphate acyltransferase 1, mitochondrial (GPAM, Q9HCL2); Glycerol-3-phosphate dehydrogenase [NAD(+)], cytoplasmic (GPD1, P21695); Phosphatidylglycerophosphatase and protein-tyrosine phosphatase 1 (PTPMT1, Q8WUK0); 1-acyl-sn-glycerol-3-phosphate acyltransferase epsilon (AGPAT5, Q9NUQ2)

## Metabolites
Anteisotridecanoyl-CoA; CDP-DG(a-13:0/a-13:0); CDP-DG(i-22:0/i-19:0); CL(a-13:0/a-13:0/i-22:0/i-19:0); Coenzyme A; Cytidine monophosphate; Cytidine triphosphate; Dihydroxyacetone phosphate; Glycerol 3-phosphate; Hydrogen Ion; LPA(a-13:0/0:0); NAD; NADH; PA(a-13:0/a-13:0); PG(a-13:0/a-13:0); PGP(a-13:0/a-13:0); Phosphate; Pyrophosphate; Water

## References
PMID 16678169, PMID 21173190, PMID 22409430, PMID 18238778, PMID 16460752, PMID 24549054, PMID 7772607, PMID 14702039, PMID 17974005